Phosphatidylethanolamine Biosynthesis PE(14:1(9Z)/22:0) (SMP0015105, PW015977)

Organism: Homo sapiens
Category: Metabolite Pathway / Metabolic

Reactions and transport:
1. L-Serine + PC(14:1(9Z)/22:0) => Choline + PS(14:1(9Z)/22:0); catalyst: Phosphatidylserine synthase 1 (PTDSS1); EC 2.7.8.-
2. PS(14:1(9Z)/22:0) => Carbon dioxide + PE(14:1(9Z)/22:0); catalyst: Phosphatidylserine decarboxylase proenzyme (PISD)
3. Ethanolamine + Adenosine triphosphate => Adenosine diphosphate + Hydrogen Ion + O-Phosphoethanolamine; catalyst: Choline kinase alpha (CHKA); EC 2.7.1.82
4. Cytidine triphosphate + O-Phosphoethanolamine => CDP-Ethanolamine + Pyrophosphate; catalyst: Ethanolamine-phosphate cytidylyltransferase (PCYT2); EC 2.7.7.14
5. CDP-Ethanolamine + DG(14:1(9Z)/22:0/0:0) => Cytidine monophosphate + PE(14:1(9Z)/22:0); catalyst: Choline/ethanolaminephosphotransferase 1 (CEPT1)

Linked pathways:
Phosphatidylcholine Biosynthesis via PC(14:1(9Z)/22:0)

Proteins:
Phosphatidylserine synthase 1 (PTDSS1, P48651); Phosphatidylserine decarboxylase proenzyme (PISD, Q9UG56); Ethanolamine-phosphate cytidylyltransferase (PCYT2, Q99447); Choline/ethanolaminephosphotransferase 1 (CEPT1, Q9Y6K0); Choline kinase alpha (CHKA, P35790)

Metabolites:
Adenosine diphosphate; Adenosine triphosphate; CDP-Ethanolamine; Carbon dioxide; Choline; Cytidine monophosphate; Cytidine triphosphate; DG(14:1(9Z)/22:0/0:0); Ethanolamine; Hydrogen Ion; L-Serine; O-Phosphoethanolamine; PC(14:1(9Z)/22:0); PE(14:1(9Z)/22:0); PS(14:1(9Z)/22:0); Pyrophosphate

Summary:
Phosphatidylethanolamines (PE) are a class of phospholipids that incorporate a phosphoric acid headgroup into a diacylglycerol backbone. They are the second most abundant phospholipid in eukaryotic cell membranes, and contrary to phosphatidylcholine, it is concentrated with phosphatidylserine in the cell membrane's inner leaflet. In Homo sapiens, there exist two phosphatidylethanolamine biosynthesis pathways. In the visualization, all enzymes that are dark green in colour are membrane-localized. The first pathway synthesizes phosphatidylethanolamine from ethanolamine via the Kennedy pathway. First, the cytosol-localized enzyme choline/ethanolamine kinase catalyzes the conversion of choline into phosphocholine. Second, choline-phosphate cytidylyltransferase, localized to the endoplasmic reticulum membrane, catalyzes the conversion of phosphocholine to CDP-choline. Last, choline/ethanolaminephosphotransferase catalyzes phosphatidylcholine biosynthesis from CDP-choline. It requires either magnesium or manganese ions as cofactors. Phosphatidylethanolamine is also synthesized from phosphatidylserine at the mitochondrial inner membrane by phosphatidylserine decarboxylase. Phosphatidylserine, itself, is synthesized using a base-exchange reaction with phosphatidylcholine. This reaction is catalyzed by phosphatidylserine synthase which is located in the endoplasmic reticulum membrane.

References:
PMID 22791820, PMID 10893425, PMID 19915674, PMID 1618328, PMID 16554811, PMID 15489334, PMID 9083101, PMID 14702039